Propanoate metabolism in Clostridium difficile R20291
Subsystem of AGORA2 Clostridium difficile R20291, a genome-scale metabolic model of Clostridium difficile R20291, version 2.01. It holds 8 reactions and 6 genes.

1. Acetoacetyl Coenzyme A:Acetate Coa-Transferase, EC 6.2.1.16
   Acetoacetate + ATP + CoA → Acetoacetyl-CoA + AMP + Diphosphate  (cytosol)
   Genes: 645463.20.peg.3008

2. 2-Oxobutanoate formate lyase, EC 2.3.1.54
   2-Oxobutanoate + CoA → Formate + Propanoyl-CoA  (cytosol)
   Genes: 645463.20.peg.1024 or 645463.20.peg.753 or 645463.20.peg.170 or 645463.20.peg.3384

3. 2-Methylcitrate Synthase, EC 2.3.3.5
   H2O + Oxaloacetate + Propanoyl-CoA → 2-methylcitrate(3-) + CoA + H+  (cytosol)

4. 2-methylcitrate dehydratase, EC 4.2.1.79
   2-methylcitrate(3-) → (Z)-but-2-ene-1,2,3-tricarboxylate + H2O  (cytosol)

5. 2-Methylisocitrate Dehydratase, EC 4.2.1.99
   (Z)-but-2-ene-1,2,3-tricarboxylate + H2O ⇌ (2S,3R)-3-hydroxybutane-1,2,3-tricarboxylate  (cytosol)

6. methylisocitrate lyase, EC 4.1.3.30
   (2S,3R)-3-hydroxybutane-1,2,3-tricarboxylate ⇌ Pyruvate + Succinate  (cytosol)

7. Phosphate acetyltransferase, EC 2.3.1.8
   phosphate + Propanoyl-CoA → CoA + Propanoyl phosphate  (cytosol)

8. Propionate kinase, EC 2.7.2.1
   ADP + Propanoyl phosphate ⇌ ATP + Propionate  (cytosol)
   Genes: 645463.20.peg.1088